SRR9274948.asm1 (Gibbons-Lab/2021_microbiome_course_data): Exchange and demand reactions
Organism: an organism or community that the file does not name
228 reactions.

Boundary reactions, cytosol, leaves the system: 2-Octaprenyl-6-hydroxyphenol; P-Cresol; Lipoate (protein bound).

Boundary reactions, extracellular space, both ways: (S)-Propane-1,2-diol; 1,5-Diaminopentane; 2,5-diketo-D-gluconate; 2-Aminoethylphosphonate; 2-Dehydro-D-gluconate; N 2 methyl 3 5 dinitrophenyl 4 methyl 3 5 dinitroaniline; 2 methylpropanoic acid; 2-Phosphoglycolate; N N bis 3 5 dinitrotolyl amine; 3 methylbutanoic acid; 3-Oxoadipate; 4-Aminobutanoate; 4-Amino-5-hydroxymethyl-2-methylpyrimidine; 4-Hydroxy-benzyl alcohol; 4-Hydroxybenzoate; Trans 4 Hydroxy L proline; 5'-deoxyribose; L-alanine-L-glutamate; Alpha L Arabinan; L-Cysteate; 3 hydroxy 5Z 8Z tetradecedienic acid; D-Arabitol; L Arabinitol; Acetoacetate; Acetaldehyde; N-Acetyl-D-glucosamine; N-Acetyl-D-mannosamine; N-Acetylneuraminate; R Acetoin; Acetamide; Adenine; 2-Oxoglutarate; Beta-Alanine; Ala L asp L; Ala L glu L; D-Alanine; L-Alanine; N-Acetyl-D-glucosamine(anhydrous)N-Acetylmuramic acid; L-Arabinose; Alpha-L-Arabinan (3 subunits); Arbutin 6-phosphate; Arbutin; L-Arginine; L-Ascorbate; L-Asparagine; Arsenite; L-Aspartate; Biotin; Benzyl alcohol; Calcium; Cellobiose; Cys Gly; Choline; Choline sulfate; N,N'-diacetylchitobiose; Citrate; Chloride; CO2; Carbon monoxide; Coenzyme A; Co2+; Creatine cytosol; L-Carnitine; Creatinine; Copper; L-Cysteine; Decanoate (n-C10:0); Dextrin; 4,5-dihydroxy-2,3-pentanedione; Deoxyribose; 1-deoxy-D-xylulose; Enterochelin; Ethanolamine; Fe2+; Iron (Fe3+); Fe(III)dicitrate; Ferrypyoverdine P putida KT2440 specific; Fe-enterobactin; Folate; N-Formimidoyl-L-glutamate; D-Fructose; L-fuculose; Sn-Glycero-3-phosphocholine; Sn-Glycero-3-phosphoethanolamine; Glycerophosphoglycerol; Sn-Glycero-3-phospho-1-inositol; Glycerophosphoserine; Beta D-Galactose; D-Galactose; Galactitol; D-Glucosamine; Glycolaldehyde; D-Glucose; Alpha D-glucose; D-Glucarate; L-Glutamine; L-Glutamate; Beta-1,3/1,4-glucan (Barley, n=4, Glc beta1->3,4 Glc); Beta-1,3/1,4-glucan (Barley, n=6, Glc beta1->3,4 Glc); Glutarate; Gly asn L; Gly asp L; Glycine; Gly glu L; Gly pro L C7H12N2O3; D-Glyceraldehyde; Glycine betaine; Glycerol 3-phosphate; Glycerol; Glycolate; Reduced glutathione; Guanine; H2O; Hydrogen sulfide; H+; Bicarbonate; Hexanesulfonate; L-Histidine; Hexanoate (n-C6:0); Hypoxanthine; Isobutanol; Isocitrate; Indole 3 acetaldehyde; L-Isoleucine; Indole 3 acetate; Myo-Inositol; Iron bound extracellular staphyloferrin A; Iron bound extracellular staphyloferrin B; Potassium; Lactose; L-Leucine; Lipoate; Laminaribiose; L-Lysine; D-Malate; L-Malate; Maltose; Maltoheptaose; Maltohexaose; Maltotriose; Maltotetraose; D-Mannose; Mannobiose (beta-1,4); Mannotriose (beta-1,4); Melibiose; Methanol; Met L ala L C8H16N2O3S; D-Methionine; L-Methionine; L methionine R oxide.

Boundary reactions, extracellular space, both ways: L Methionine S oxide; L-methionine-R-sulfoxide; L-Methionine Sulfoxide; Magnesium; S-Methyl-L-methionine; Manganese; D-Mannitol 1-phosphate; D-Mannitol; Molybdate; Methanesulfonate; Nicotinamide; Ammonium; Nitrite; Nitrate; O2; Octanoate (n-C8:0); Ornithine; Oxalate; Phenylacetaldehyde; Phenylethyl alcohol; Phenethylamine; L-Phenylalanine; Protoheme; Phosphate; Propionate (n-C3:0); Propanoyl phosphate; Diphosphate; L-Proline; Proline-histidine-glutamine tripeptide; Putrescine; Pyoverdine P putida specific; Raffinose; Ribitol; D-Ribose; Riboflavin C17H20N4O6; L-Rhamnose; Sulfur; Salmochelin-S4; Salmochelin-S4-Fe-III; D-Sorbitol; Selenate; D-Serine; L-Serine; Serine-glutamine-glycine tripeptide; Shikimate; Selenite; Sulfite; Sulfate; Spermidine; Staphyloferrin A; Staphyloferrin B; Succinate; Sucrose; L-tartrate; Taurine; Tetrathionate; Thiamin; L-Threonine; 2 4 6 Trinitrotoluene; Trehalose; L-Tryptophan; Thiosulfate; L-Tyrosine; Undecaprenyl diphosphate; Undecaprenyl phosphate; Uracil; Urate; Urea; L-Valine; Xanthine; Xylotriose; D-Xylose; Xylan (4 backbone units, 1 glcur side chain); Xylobiose; Zinc.